1262894.0 (lanl/friendlyNets): Valine, leucine and isoleucine degradation
Organism: Eubacterium sp. CAG:841
4 reactions and 2 genes.
The model file names no subsystems; reactions are grouped by the subsystem or pathway that their identifiers have in BiGG, VMH, KEGG or MetaCyc, so a group may be only a fragment of its pathway.

- Propionyl-CoA + H2CO3 + ATP → D-methylmalonyl-CoA + ADP + Phosphate + H+ in the cytosol. Propanoyl-CoA:carbon-dioxide ligase (ADP-forming) (EC 6.4.1.3), encoded by CDE17787.1.
- L-Isoleucine + 2-Oxoglutarate ⇌ 3MOP + L-Glutamate in the cytosol. L-Isoleucine:2-oxoglutarate aminotransferase (EC 2.6.1.42), encoded by CDE20283.1.
- L-Valine + 2-Oxoglutarate ⇌ 3-Methyl-2-oxobutanoate + L-Glutamate in the cytosol. L-Valine:2-oxoglutarate aminotransferase (EC 2.6.1.42, 2.6.1.6), encoded by CDE20283.1.
- 2-Oxoglutarate + L-Leucine ⇌ 4MOP + L-Glutamate in the cytosol. L-Leucine:2-oxoglutarate aminotransferase (EC 2.6.1.42, 2.6.1.6, 2.6.1.67), encoded by CDE20283.1.

Genes: CDE17787.1, CDE20283.1